One subsystem of Path2Models BMID000000141132, a genome-scale metabolic model of Acidithiobacillus ferrivorans SS3: 21 reactions and 21 genes.
The model assigns no subsystems; reactions are grouped by the KEGG pathway of their KEGG reaction, so a group may be only a fragment of its pathway. Arrows are two-way because the pipeline did not curate directions.

- H(+) + 2-methoxy-6-(all-trans-octaprenyl)phenol + S-adenosyl-L-homocysteine <=> S-adenosyl-L-methionine + 3-(all-trans-octaprenyl)benzene-1,2-diol in the intracellular. S-adenosyl-L-methionine:3-(all-trans-octaprenyl)benzene-1,2-diol 2-O-methyltransferase (EC 2.1.1.222, 2.1.1.64), encoded by Acife_2001 or MetaCyc_GH39_2031_MONOMER.
- 3-(all-trans-octaprenyl)benzene-1,2-diol + H2O + NADP(+) <=> H(+) + 2-octaprenylphenol + dioxygen + NADPH in the intracellular. R04987 (EC 1.14.13.-), encoded by Acife_2726 or MetaCyc_GH39_2776_MONOMER.
- H(+) + 4-hydroxy-3-octaprenylbenzoate <=> CO(2) + 2-octaprenylphenol in the intracellular. 3-octaprenyl-4-hydroxybenzoate carboxy-lyase (EC 4.1.1.-), encoded by Acife_1116 or Acife_2422 or MetaCyc_GH39_1126_MONOMER or MetaCyc_GH39_2459_MONOMER.
- H(+) + 4-Hydroxy-3-polyprenylbenzoate <=> CO(2) + 2-Polyprenylphenol in the intracellular. 4-hydroxy-3-polyprenylbenzoate carboxy-lyase (EC 4.1.1.-), encoded by Acife_1116 or Acife_2422.
- H2O + NADP(+) + 2-Polyprenyl-6-hydroxyphenol <=> H(+) + dioxygen + 2-Polyprenylphenol + NADPH in the intracellular. 2-polyprenylphenol,NADPH:oxygen oxidoreductase (6-hydroxylating), encoded by Acife_2726.
- H2O + NADP(+) + 2-Polyprenyl-3-methyl-5-hydroxy-6-methoxy-1,4-benzoquinone <=> H(+) + dioxygen + NADPH + 2-Polyprenyl-3-methyl-6-methoxy-1,4-benzoquinone in the intracellular. R08775 (EC 1.14.13.-), encoded by Acife_0171.
- S-adenosyl-L-homocysteine + 2-Polyprenyl-3-methyl-6-methoxy-1,4-benzoquinone <=> S-adenosyl-L-methionine + 2-Polyprenyl-6-methoxy-1,4-benzoquinone in the intracellular. R08774 (EC 2.1.1.201), encoded by Acife_2741.
- H2O + 2-Polyprenyl-6-methoxy-1,4-benzoquinone <=> dioxygen + 2-Polyprenyl-6-methoxyphenol in the intracellular. R08773 (EC 1.14.13.-), encoded by Acife_2427.
- H(+) + S-adenosyl-L-homocysteine + 2-Polyprenyl-6-methoxyphenol <=> S-adenosyl-L-methionine + 2-Polyprenyl-6-hydroxyphenol in the intracellular. S-adenosyl-L-methionine:3-polyprenylcatechol 1-O-methyltransferase (EC 2.1.1.222), encoded by Acife_2001.
- S-adenosyl-L-homocysteine + Ubiquinone <=> S-adenosyl-L-methionine + 2-Polyprenyl-3-methyl-5-hydroxy-6-methoxy-1,4-benzoquinone in the intracellular. R08781 (EC 2.1.1.114, 2.1.1.64), encoded by Acife_2001.
- H(+) + S-adenosyl-L-homocysteine + Ubiquinone-8 <=> S-adenosyl-L-methionine + 5-hydroxy-6-methoxy-3-methyl-2-octaprenyl-1,4-benzoquinone in the intracellular. R05614 (EC 2.1.1.64), encoded by Acife_2001.
- H(+) + Phylloquinone + S-adenosyl-L-homocysteine <=> S-adenosyl-L-methionine + demethylphylloquinone in the intracellular. R06859 (EC 2.1.1.163), encoded by Acife_2741.
- H(+) + S-adenosyl-L-homocysteine + Menaquinone <=> S-adenosyl-L-methionine + 2-Demethylmenaquinone in the intracellular. S-adenosyl-L-methione:demethylmenaquinone methyltransferase (EC 2.1.1.163), encoded by Acife_2741.
- H(+) + S-adenosyl-L-homocysteine + 2-Octaprenyl-3-methyl-6-methoxy-1,4-benzoquinone <=> S-adenosyl-L-methionine + 6-methoxy-2-octaprenyl-1,4-benzoquinone in the intracellular. methyltransferase (EC 2.1.1.163, 2.1.1.201), encoded by Acife_2741.
- 2-methoxy-6-(all-trans-octaprenyl)phenol + dioxygen + NADPH <=> 6-methoxy-2-octaprenyl-1,4-benzoquinone + H2O + NADP(+) in the intracellular. R04989 (EC 1.14.13.-), encoded by Acife_2427.
- H(+) + H2O + NADP(+) + 2-Hexaprenyl-3-methyl-5-hydroxy-6-methoxy-1,4-benzoquinone <=> H(+) + dioxygen + NADPH + 2-Hexaprenyl-3-methyl-6-methoxy-1,4-benzoquinone in the intracellular. R04984 (EC 1.14.13.-), encoded by Acife_0171.
- CO(2) + homogentisate <=> 3-(4-hydroxyphenyl)pyruvate + dioxygen in the intracellular. 4-Hydroxyphenylpyruvate:oxygen oxidoreductase (hydroxylating,decarboxylating) (EC 1.13.11.27), no gene assigned.
- 2-oxoglutarate + L-tyrosine zwitterion <=> 3-(4-hydroxyphenyl)pyruvate + L-glutamate in the intracellular. L-tyrosine:2-oxoglutarate aminotransferase (EC 2.6.1.1, 2.6.1.5, 2.6.1.57, 2.6.1.9), encoded by Acife_1371 or Acife_1390 or Acife_1485 or Acife_2921 or MetaCyc_GH39_1388_MONOMER.
- 4-hydroxybenzoate + pyruvate <=> chorismate(2-) in the intracellular. chorismate pyruvate-lyase (4-hydroxybenzoate-forming) (EC 4.1.3.40), encoded by Acife_0979 or MetaCyc_GH39_987_MONOMER.
- H(+) + diphosphate(3-) + 4-Hydroxy-3-polyprenylbenzoate <=> 4-hydroxybenzoate + all-trans-Polyprenyl diphosphate in the intracellular. Polyisopentenylpyrolinate:4-hydroxybenzoate nonaprenyltransferase (EC 2.5.1.-, 2.5.1.39), encoded by Acife_0978.
- 4-hydroxybenzoate + all-trans-Octaprenyl diphosphate <=> diphosphate(3-) + 4-hydroxy-3-octaprenylbenzoate in the intracellular. all-trans-octaprenyl-diphosphate:4-hydroxybenzoate 3-octaprenyltransferase (EC 2.5.1.-, 2.5.1.39), encoded by Acife_0978 or MetaCyc_GH39_986_MONOMER or MetaCyc_GH39_3065_MONOMER.

Genes: Acife_2001, MetaCyc_GH39_2031_MONOMER, Acife_2726, MetaCyc_GH39_2776_MONOMER, Acife_1116, Acife_2422, MetaCyc_GH39_1126_MONOMER, MetaCyc_GH39_2459_MONOMER, Acife_0979, MetaCyc_GH39_987_MONOMER, Acife_0978, MetaCyc_GH39_986_MONOMER, MetaCyc_GH39_3065_MONOMER, Acife_2741, Acife_0171, Acife_2427, Acife_1371, Acife_1390, Acife_1485, Acife_2921, MetaCyc_GH39_1388_MONOMER

Subsystem: Ubiquinone and other terpenoid-quinone biosynthesis